A KEGG organism pathway
Organism: Amycolatopsis carbonis (Prokaryotes > Bacteria > Actinomycetota > Amycolatopsis)
Projected from a reference pathway through KEGG orthologs, so not all of it need apply to this organism.

Reactions:
Nitrite => Ammonia. Ammonia + 3 NAD+ + 2 H2O <=> Nitrite + 3 NADH + 3 H+ (R00787, EC 1.7.1.15). Catalysed by nitrite reductase (NADH) large subunit: nirB (QRX50_01940); nitrite reductase (NADH) small subunit: nirD (QRX50_01935).

This pathway is Nitrogen cycle - Amycolatopsis carbonis.
KEGG pathway acab01310
Class: Pathway map

This map is essentially the same as map00910 Nitrogen metabolism, but an emphasis here is how chemical compounds are transformed as a biogeochemical cycle and how different microorganisms are involved in specific transformation processes represented by KEGG module M numbers. They include: nitrogen fixation of converting atmospheric nitrogen to ammonia by diazotrophs, such as Rhizobium and Klebsiella, nitrification or oxidation of ammonia to nitrite and nitrate by denitrifying bacteria, such as Nitrosospira, denitrification or reduction of nitrate ultimately to molecular nitrogen by denitrifying bacteria, such as Pseudomonas, dissimilatory nitrate reduction from nitrate to ammonia by many bacteria including Enterobacteria, and annamox or anaerobic ammonium oxidation for conversion of nitrite and ammonium ion directly to molecular nitrogen by certain Planctomycetota. In the nitrogen cycle, eukaryotes are involved only in the energy-consuming assimilatory nitrate reduction. More details of organism groups responsible for each transformation step can be viewed from Taxonomy mapping.
